One subsystem of gly_ana (SBRG/MetPath), a genome-scale metabolic model of Escherichia coli str. K-12 substr. MG1655: 14 reactions and 22 genes.

1. Fumarate reductase, EC 1.3.99.1
   2-Demethylmenaquinol 8 + Fumarate => 2-Demethylmenaquinone 8 + Succinate  (cytosol)
   Genes: frdD and frdC and frdB and frdA

2. Succinyl-CoA synthetase (ADP-forming), EC 6.2.1.5
   ATP + CoA + Succinate <=> ADP + Phosphate + Succinyl-CoA  (cytosol)
   Genes: sucC and sucD

3. Fumarase, EC 4.2.1.2
   Fumarate + H2O <=> L-Malate  (cytosol)
   Genes: fumA or fumB or fumC

4. Malate dehydrogenase, EC 1.1.1.299, 1.1.1.37
   L-Malate + NAD+ <=> H+ + NADH + Oxaloacetate  (cytosol)
   Genes: mdh

5. Citrate synthase, EC 2.3.3.1, 2.3.3.16, 2.3.3.3
   Acetyl-CoA + H2O + Oxaloacetate => Citrate + CoA + H+  (cytosol)
   Genes: gltA

6. Aconitase (half-reaction A, Citrate hydro-lyase), EC 4.2.1.3
   Citrate <=> Cis-Aconitate + H2O  (cytosol)
   Genes: acnB or acnA

7. Aconitase (half-reaction B, Isocitrate hydro-lyase), EC 4.2.1.3
   Cis-Aconitate + H2O <=> Isocitrate  (cytosol)
   Genes: acnB or acnA

8. Isocitrate dehydrogenase (NADP), EC 1.1.1.42
   Isocitrate + NADP+ <=> 2-Oxoglutarate + CO2 + NADPH  (cytosol)
   Genes: icd

9. 2-Oxogluterate dehydrogenase, EC 1.2.1.52, 1.2.4.2, 1.8.1.4
   2-Oxoglutarate + CoA + NAD+ => CO2 + NADH + Succinyl-CoA  (cytosol)
   Genes: lpd and sucA and sucB

10. Citrate lyase, EC 4.1.3.6
   Citrate => Acetate + Oxaloacetate  (cytosol)
   Genes: (citF and citE and citD) and citX

11. Malate oxidase, EC 1.1.5.4
   L-Malate + O2 <=> Hydrogen peroxide + Oxaloacetate  (cytosol)

12. Malate dehydrogenase (ubiquinone 8 as acceptor)
   L-Malate + Ubiquinone-8 => Oxaloacetate + Ubiquinol-8  (cytosol)
   Genes: mqo

13. Malate dehydrogenase (menaquinone 8 as acceptor)
   L-Malate + Menaquinone 8 => Menaquinol 8 + Oxaloacetate  (cytosol)
   Genes: mqo

14. Fumarate reductase
   Fumarate + Menaquinol 8 => Menaquinone 8 + Succinate  (cytosol)
   Genes: frdD and frdC and frdB and frdA

Subsystem: Citric Acid Cycle